D-Glutamine and D-glutamate metabolism in an organism or community that the file does not name
Subsystem of 1496.5909.PATRIC.KEGGprot.bhi (csbl/cdifficile_diet_interactions), a genome-scale metabolic model of an organism or community that the file does not name. It holds 4 reactions and 5 genes.
The model file names no subsystems; reactions are grouped by the subsystem or pathway that their identifiers have in BiGG, VMH, KEGG or MetaCyc, so a group may be only a fragment of its pathway.
The model names genes by KEGG entries, such as cdf:CD630_05580. These are probably homologs, not this organism's own genes.

1. D-Glutamine amidohydrolase (rxn01153_c), EC 3.5.1.2, 3.5.1.35, 3.5.1.38
   D-Glutamine + H2O → D-Glutamate + NH3  (cytosol)
   Genes: cdf:CD630_05580 or hht:F506_08165

2. UDP-N-acetylmuramoyl-L-alanine:D-glutamate ligase(ADP-forming) (rxn02008_c), EC 6.3.2.9
   UDP-N-acetylmuramoyl-L-alanine + ATP + D-Glutamate → UDP-N-acetylmuramoyl-L-alanyl-D-glutamate + ADP + Phosphate + H+  (cytosol)
   Genes: cdc:CD196_2494

3. Glutamate Racemase (rxn00193_c), EC 5.1.1.3
   L-Glutamate ⇌ D-Glutamate  (cytosol)
   Genes: cdf:CD630_35620

4. UDP-N-acetylmuramate:L-alanine ligase (ADP-forming) (rxn02286_c), EC 6.3.2.8
   UDP-MurNAc + ATP + L-Alanine → UDP-N-acetylmuramoyl-L-alanine + ADP + Phosphate + H+  (cytosol)
   Genes: cdf:CD630_35180

Genes: cdf:CD630_05580, hht:F506_08165, cdf:CD630_35180, cdc:CD196_2494, cdf:CD630_35620